One subsystem of Universal-model-MNXref-all (YunliEricHsieh/IMIC), a genome-scale metabolic model of an organism or community that the file does not name: 9438 reactions (part 26 of 38).
The model file names no subsystems; reactions are grouped by the subsystem or pathway that their identifiers have in BiGG, VMH, KEGG or MetaCyc, so a group may be only a fragment of its pathway.

6234. MNXR160142_e
   O-antigen oligosaccharide (Synechococcus elongatus 7942) [cytosol] + H(+) [extracellular space] + ADP [extracellular space] + phosphate [extracellular space] ⇌ O-antigen oligosaccharide (Synechococcus elongatus 7942) [extracellular space] + ATP [extracellular space] + H2O [extracellular space]

6235. MNXR160154_e
   3-Hydroxyoctadecadienoyl Coenzyme A [cytosol] ⇌ 3-Hydroxyoctadecadienoyl Coenzyme A [extracellular space]

6236. MNXR160156_e
   O-(9Z)-octadecenoyl-(R)-carnitine [cytosol] ⇌ O-(9Z)-octadecenoyl-(R)-carnitine [extracellular space]

6237. MNXR160168_e
   H(+) [cytosol] + PSII reaction center P680 [extracellular space] + Fourth oxidation state of the cluster of manganese atoms in the Photosystem II [extracellular space] ⇌ H(+) [extracellular space] + Positive charged reaction centre of the Photosystem II [extracellular space] + Third oxidation state of the cluster of manganese atoms in the Photosystem II [extracellular space]

6238. MNXR160165_e
   H(+) [cytosol] + PSII reaction center P680 [extracellular space] + First oxidation state of the cluster of manganese atoms in the Photosystem II [extracellular space] ⇌ H(+) [extracellular space] + Positive charged reaction centre of the Photosystem II [extracellular space] + Starting state of a cluster of probably four manganese atoms [extracellular space]

6239. MNXR160166_e
   H(+) [cytosol] + PSII reaction center P680 [extracellular space] + Second oxidation state of the cluster of manganese atoms in the Photosystem II [extracellular space] ⇌ H(+) [extracellular space] + Positive charged reaction centre of the Photosystem II [extracellular space] + First oxidation state of the cluster of manganese atoms in the Photosystem II [extracellular space]

6240. MNXR160167_e
   H(+) [cytosol] + PSII reaction center P680 [extracellular space] + Third oxidation state of the cluster of manganese atoms in the Photosystem II [extracellular space] ⇌ H(+) [extracellular space] + Positive charged reaction centre of the Photosystem II [extracellular space] + Second oxidation state of the cluster of manganese atoms in the Photosystem II [extracellular space]

6241. MNXR160169_e
   Starting state of a cluster of probably four manganese atoms [cytosol] + O2 [extracellular space] ⇌ Fourth oxidation state of the cluster of manganese atoms in the Photosystem II [cytosol] + 2 H2O [extracellular space]

6242. MNXR160177_e
   22-hydroxydocosanoate [cytosol] ⇌ 22-hydroxydocosanoate [extracellular space]

6243. MNXR160193_e
   Undecaprenyl diphospho 2 acetamido 2 deoxy D quinovose [cytosol] + H(+) [extracellular space] + ADP [extracellular space] + phosphate [extracellular space] ⇌ Undecaprenyl diphospho 2 acetamido 2 deoxy D quinovose [extracellular space] + ATP [extracellular space] + H2O [extracellular space]

6244. MNXR160194_e
   Undecaprenyl diphospho 2 acetamido 2 deoxy D quinovose [cytosol] ⇌ Undecaprenyl diphospho 2 acetamido 2 deoxy D quinovose [extracellular space]

6245. MNXR160222_e
   5 GDP D mannuronate [cytosol] + H2O [cytosol] ⇌ 5 GDP [cytosol] + Prealginate KT2440 beta 1 4 linked copolymers of beta D mannuronic acid 5 units [extracellular space]

6246. MNXR160519_e
   H(+) [cytosol] + Peptidoglycan monomer: ditrans,octacis-undecaprenyldiphospho-N-acetyl-(N-acetylglucosaminyl)muramoyl-L-alanyl-gamma-D-isoglutaminyl-L-lysyl-(glycyl)5-D-alanyl-D-alanine [cytosol] + acetyl-CoA [cytosol] ⇌ Acetylated peptidoglycan monomer [cytosol] + CoA [cytosol] + H(+) [extracellular space]

6247. MNXR160543_e
   Phosphatidyl ethanolamine(plasmodium,C16:0,C16:0) [cytosol] ⇌ Phosphatidyl ethanolamine(plasmodium,C16:0,C16:0) [extracellular space]

6248. MNXR160544_e
   Phosphatidyl ethanolamine(plasmodium,C16:0,C18:1) [cytosol] ⇌ Phosphatidyl ethanolamine(plasmodium,C16:0,C18:1) [extracellular space]

6249. MNXR160545_e
   Phosphatidyl ethanolamine(plasmodium,C16:0,C18:2) [cytosol] ⇌ Phosphatidyl ethanolamine(plasmodium,C16:0,C18:2) [extracellular space]

6250. MNXR160546_e
   Phosphatidyl ethanolamine(plasmodium,C18:1,C18:1) [cytosol] ⇌ Phosphatidyl ethanolamine(plasmodium,C18:1,C18:1) [extracellular space]

6251. MNXR160547_e
   Phosphatidyl ethanolamine(plasmodium,C18:1,C18:2) [cytosol] ⇌ Phosphatidyl ethanolamine(plasmodium,C18:1,C18:2) [extracellular space]

6252. MNXR160548_e
   Phosphatidyl ethanolamine(plasmodium,C18:2,C18:2) [cytosol] ⇌ Phosphatidyl ethanolamine(plasmodium,C18:2,C18:2) [extracellular space]

6253. MNXR160561_e
   Phosphatidyl glycerol(plasmodium) [cytosol] ⇌ Phosphatidyl glycerol(plasmodium) [extracellular space]

6254. MNXR160577_e
   Phosphatidyl glycerol phosphate (homo sapiens) [cytosol] ⇌ Phosphatidyl glycerol phosphate (homo sapiens) [extracellular space]

6255. MNXR160635_e
   Phytoceramide [cytosol] ⇌ Phytoceramide [extracellular space]

6256. MNXR160691_e
   Photon (520nm-540nm) [cytosol] + (3Z)-Phycocyanobilin [extracellular space] ⇌ Excited phycocyanin [extracellular space]

6257. MNXR160692_e
   Photon (540nm-560nm) [cytosol] + (3Z)-Phycocyanobilin [extracellular space] ⇌ Excited phycocyanin [extracellular space]

6258. MNXR160693_e
   Photon (560nm-580nm) [cytosol] + (3Z)-Phycocyanobilin [extracellular space] ⇌ Excited phycocyanin [extracellular space]

6259. MNXR160694_e
   Photon (580nm-600nm) [cytosol] + (3Z)-Phycocyanobilin [extracellular space] ⇌ Excited phycocyanin [extracellular space]

6260. MNXR160695_e
   Photon (600nm-620nm) [cytosol] + (3Z)-Phycocyanobilin [extracellular space] ⇌ Excited phycocyanin [extracellular space]

6261. MNXR160696_e
   Photon (620nm-640nm) [cytosol] + (3Z)-Phycocyanobilin [extracellular space] ⇌ Excited phycocyanin [extracellular space]

6262. MNXR160697_e
   Photon (640nm-660nm) [cytosol] + (3Z)-Phycocyanobilin [extracellular space] ⇌ Excited phycocyanin [extracellular space]

6263. MNXR160698_e
   Photon (660nm-680nm) [cytosol] + (3Z)-Phycocyanobilin [extracellular space] ⇌ Excited phycocyanin [extracellular space]

6264. MNXR160706_e
   (4R)-hydroxysphinganine [cytosol] ⇌ (4R)-hydroxysphinganine [extracellular space]

6265. MNXR162309_e
   Peptidoglycan [cytosol] ⇌ Peptidoglycan [extracellular space]

6266. MNXR162336_e
   Des-isoproylpropionic-acid-fluvastatin-CoA [cytosol] ⇌ Des-isoproylpropionic-acid-fluvastatin-CoA [extracellular space]

6267. MNXR162342_e
   H(+) [cytosol] + Proline-histidine-glutamine tripeptide [cytosol] + ADP [cytosol] + phosphate [cytosol] ⇌ ATP [cytosol] + H2O [cytosol] + Proline-histidine-glutamine tripeptide [extracellular space]

6268. MNXR162400_e
   Phosphatidyl 1D myo inositol L major [cytosol] ⇌ Phosphatidyl 1D myo inositol L major [extracellular space]

6269. MNXR162415_e
   Poly-?-1,6-N-acetyl-D-glucosamine [cytosol] ⇌ Poly-?-1,6-N-acetyl-D-glucosamine [extracellular space]

6270. MNXR162442_e
   alpha-D-ribose 1-phosphate [cytosol] ⇌ alpha-D-ribose 1-phosphate [extracellular space]

6271. MNXR162446_e
   L-Ribulose [cytosol] ⇌ L-Ribulose [extracellular space]

6272. MNXR162653_e
   H(+) [cytosol] + Serine-glutamine-glycine tripeptide [cytosol] + ADP [cytosol] + phosphate [cytosol] ⇌ ATP [cytosol] + H2O [cytosol] + Serine-glutamine-glycine tripeptide [extracellular space]

6273. MNXR162665_e
   H(+) [cytosol] + siroheme [cytosol] + ADP [cytosol] + phosphate [cytosol] ⇌ ATP [cytosol] + H2O [cytosol] + siroheme [extracellular space]

6274. MNXR179005_e
   H(+) [cytosol] + siroheme [cytosol] ⇌ H(+) [extracellular space] + siroheme [extracellular space]

6275. MNXR190388_e
   siroheme [cytosol] ⇌ siroheme [extracellular space]

6276. MNXR162668_e
   [2Fe-1S] desulfurated iron-sulfur cluster [cytosol] ⇌ [2Fe-1S] desulfurated iron-sulfur cluster [extracellular space]

6277. MNXR162669_e
   Pre existent Polyhydroxyalkanoate granule [cytosol] ⇌ Pre existent Polyhydroxyalkanoate granule [extracellular space]

6278. MNXR162670_e
   Amylose [cytosol] ⇌ Amylose [extracellular space]

6279. MNXR162671_e
   Decenoyl Coenzyme A [cytosol] ⇌ Decenoyl Coenzyme A [extracellular space]

6280. MNXR162672_e
   (2E,4E)-decadienoyl-CoA [cytosol] ⇌ (2E,4E)-decadienoyl-CoA [extracellular space]

6281. MNXR162674_e
   (9Z,12Z,15Z)-octadecatrienoyl-CoA [cytosol] ⇌ (9Z,12Z,15Z)-octadecatrienoyl-CoA [extracellular space]

6282. MNXR162675_e
   Poly-beta-hydroxybutyrate [cytosol] ⇌ Poly-beta-hydroxybutyrate [extracellular space]

6283. MNXR162676_e
   Peptide pqqA from Pseudomonas putida MWTKPAYTDLRIGFEVTMYFANR [cytosol] ⇌ Peptide pqqA from Pseudomonas putida MWTKPAYTDLRIGFEVTMYFANR [extracellular space]

6284. MNXR162677_e
   Tetradecadienoyl Coenzyme A [cytosol] ⇌ Tetradecadienoyl Coenzyme A [extracellular space]

6285. MNXR162678_e
   (2E)-tetradecenoyl-CoA [cytosol] ⇌ (2E)-tetradecenoyl-CoA [extracellular space]

6286. MNXR162679_e
   (4aS,6R)-4a-hydroxy-L-erythro-5,6,7,8-tetrahydrobiopterin [cytosol] ⇌ (4aS,6R)-4a-hydroxy-L-erythro-5,6,7,8-tetrahydrobiopterin [extracellular space]

6287. MNXR162756_e
   sphing-4-enine 1-phosphate [cytosol] + H(+) [extracellular space] + ADP [extracellular space] + phosphate [extracellular space] ⇌ sphing-4-enine 1-phosphate [extracellular space] + ATP [extracellular space] + H2O [extracellular space]

6288. MNXR188854_e
   sphing-4-enine 1-phosphate [cytosol] ⇌ sphing-4-enine 1-phosphate [extracellular space]

6289. MNXR162794_e
   2-succinylbenzoate [cytosol] ⇌ 2-succinylbenzoate [extracellular space]

6290. MNXR162893_e
   Triacylglycerol (16:1(9Z)/16:1(9Z)/18:1(9Z)) [cytosol] ⇌ Triacylglycerol (16:1(9Z)/16:1(9Z)/18:1(9Z)) [extracellular space]

6291. MNXR162894_e
   Triacylglycerol (16:1(9Z)/16:1(9Z)/16:0) [cytosol] ⇌ Triacylglycerol (16:1(9Z)/16:1(9Z)/16:0) [extracellular space]

6292. MNXR162895_e
   Triacylglycerol (16:1(9Z)/16:0/18:1(9Z)) [cytosol] ⇌ Triacylglycerol (16:1(9Z)/16:0/18:1(9Z)) [extracellular space]

6293. MNXR162896_e
   Triacylglycerol (16:1(9Z)/16:0/16:0) [cytosol] ⇌ Triacylglycerol (16:1(9Z)/16:0/16:0) [extracellular space]

6294. MNXR162897_e
   Triacylglycerol (18:1(9Z)/16:1(9Z)/16:1(9Z)) [cytosol] ⇌ Triacylglycerol (18:1(9Z)/16:1(9Z)/16:1(9Z)) [extracellular space]

6295. MNXR162898_e
   Triacylglycerol (18:1(9Z)/16:1(9Z)/18:1(9Z)) [cytosol] ⇌ Triacylglycerol (18:1(9Z)/16:1(9Z)/18:1(9Z)) [extracellular space]

6296. MNXR162899_e
   Triacylglycerol (18:1(9Z)/16:0/16:1(9Z)) [cytosol] ⇌ Triacylglycerol (18:1(9Z)/16:0/16:1(9Z)) [extracellular space]

6297. MNXR162900_e
   Triacylglycerol (18:1(9Z)/16:0/16:0) [cytosol] ⇌ Triacylglycerol (18:1(9Z)/16:0/16:0) [extracellular space]

6298. MNXR162950_e
   Trihexosyl ceramide (homo sapiens) [cytosol] ⇌ Trihexosyl ceramide (homo sapiens) [extracellular space]

6299. MNXR162992_e
   Thiomethyl-sulphoxide-conjugate-acetaminophen [cytosol] ⇌ Thiomethyl-sulphoxide-conjugate-acetaminophen [extracellular space]

6300. MNXR163002_e
   Thiomethyl-conjugate-acetaminophen [cytosol] ⇌ Thiomethyl-conjugate-acetaminophen [extracellular space]

6301. MNXR163049_e
   Oxidized tryparedoxin [cytosol] ⇌ Oxidized tryparedoxin [extracellular space]

6302. MNXR163050_e
   Reduced tryparedoxin [cytosol] ⇌ Reduced tryparedoxin [extracellular space]

6303. MNXR163116_e
   (9Z)-tetradecenoate [cytosol] + H(+) [extracellular space] + ADP [extracellular space] + phosphate [extracellular space] ⇌ (9Z)-tetradecenoate [extracellular space] + ATP [extracellular space] + H2O [extracellular space]

6304. MNXR169750_e
   H(+) [cytosol] + diphosphate [cytosol] + (9Z)-tetradecenoyl-CoA [cytosol] + AMP [cytosol] ⇌ ATP [cytosol] + CoA [cytosol] + H(+) [extracellular space] + (9Z)-tetradecenoate [extracellular space]

6305. MNXR99096_e
   (9Z)-tetradecenoate [cytosol] ⇌ (9Z)-tetradecenoate [extracellular space]

6306. MNXR163230_e
   uroporphyrinogen III [cytosol] ⇌ uroporphyrinogen III [extracellular space]

6307. MNXR163265_e
   (Rbo-P)40-[2-(alphaGlcNac)-Rbo-P]-Gro-P-Gro-P-ManNAc-GlcNAc-PP-undecaprenol [cytosol] + 20 2-O-D-alanyl-1-O-phosphatidylglycerol [cytosol] ⇌ 20 L-1-phosphatidyl-sn-glycerol (MRSA) [cytosol] + WTA40r ala [extracellular space]

6308. MNXR163285_e
   (chole)sterol ester [cytosol] ⇌ (chole)sterol ester [extracellular space]

6309. MNXR163294_e
   [2-(betaGlcNac)-Rbo-P]n-[2-(alphaGlcNac)-Rbo-P]-Gro-P-Gro-P-ManNAc-GlcNAc-PP-undecaprenol [cytosol] ⇌ [2-(betaGlcNac)-Rbo-P]n-[2-(alphaGlcNac)-Rbo-P]-Gro-P-Gro-P-ManNAc-GlcNAc-PP-undecaprenol [extracellular space]

6310. MNXR163301_e
   Diacylglycerol(plasmodium,C16:0,C16:0) [cytosol] ⇌ Diacylglycerol(plasmodium,C16:0,C16:0) [extracellular space]

6311. MNXR163302_e
   Diacylglycerol(plasmodium,C16:0,C18:0) [cytosol] ⇌ Diacylglycerol(plasmodium,C16:0,C18:0) [extracellular space]

6312. MNXR163303_e
   Diacylglycerol(plasmodium,C16:0,C18:1) [cytosol] ⇌ Diacylglycerol(plasmodium,C16:0,C18:1) [extracellular space]

6313. MNXR163304_e
   Diacylglycerol(plasmodium,C16:0,C18:2) [cytosol] ⇌ Diacylglycerol(plasmodium,C16:0,C18:2) [extracellular space]

6314. MNXR163305_e
   Diacylglycerol(plasmodium,C16:0,C20:4) [cytosol] ⇌ Diacylglycerol(plasmodium,C16:0,C20:4) [extracellular space]

6315. MNXR163306_e
   Diacylglycerol(plasmodium,C18:0,C16:0) [cytosol] ⇌ Diacylglycerol(plasmodium,C18:0,C16:0) [extracellular space]

6316. MNXR163307_e
   Diacylglycerol(plasmodium,C18:0,C18:0) [cytosol] ⇌ Diacylglycerol(plasmodium,C18:0,C18:0) [extracellular space]

6317. MNXR163308_e
   Diacylglycerol(plasmodium,C18:0,C18:1) [cytosol] ⇌ Diacylglycerol(plasmodium,C18:0,C18:1) [extracellular space]

6318. MNXR163309_e
   Diacylglycerol(plasmodium,C18:0,C18:2) [cytosol] ⇌ Diacylglycerol(plasmodium,C18:0,C18:2) [extracellular space]

6319. MNXR163310_e
   Diacylglycerol(plasmodium,C18:0,C20:4) [cytosol] ⇌ Diacylglycerol(plasmodium,C18:0,C20:4) [extracellular space]

6320. MNXR163311_e
   Diacylglycerol(plasmodium,C18:1,C16:0) [cytosol] ⇌ Diacylglycerol(plasmodium,C18:1,C16:0) [extracellular space]

6321. MNXR163312_e
   Diacylglycerol(plasmodium,C18:1,C18:0) [cytosol] ⇌ Diacylglycerol(plasmodium,C18:1,C18:0) [extracellular space]

6322. MNXR163313_e
   Diacylglycerol(plasmodium,C18:1,C18:1) [cytosol] ⇌ Diacylglycerol(plasmodium,C18:1,C18:1) [extracellular space]

6323. MNXR163314_e
   Diacylglycerol(plasmodium,C18:1,C18:2) [cytosol] ⇌ Diacylglycerol(plasmodium,C18:1,C18:2) [extracellular space]

6324. MNXR163315_e
   Diacylglycerol(plasmodium,C18:1,C20:4) [cytosol] ⇌ Diacylglycerol(plasmodium,C18:1,C20:4) [extracellular space]

6325. MNXR163316_e
   Diacylglycerol(plasmodium,C18:2,C16:0) [cytosol] ⇌ Diacylglycerol(plasmodium,C18:2,C16:0) [extracellular space]

6326. MNXR163317_e
   Diacylglycerol(plasmodium,C18:2,C18:0) [cytosol] ⇌ Diacylglycerol(plasmodium,C18:2,C18:0) [extracellular space]

6327. MNXR163318_e
   Diacylglycerol(plasmodium,C18:2,C18:1) [cytosol] ⇌ Diacylglycerol(plasmodium,C18:2,C18:1) [extracellular space]

6328. MNXR163319_e
   Diacylglycerol(plasmodium,C18:2,C18:2) [cytosol] ⇌ Diacylglycerol(plasmodium,C18:2,C18:2) [extracellular space]

6329. MNXR163320_e
   Diacylglycerol(plasmodium,C18:2,C20:4) [cytosol] ⇌ Diacylglycerol(plasmodium,C18:2,C20:4) [extracellular space]

6330. MNXR163321_e
   Diacylglycerol(plasmodium,C20:4,C16:0) [cytosol] ⇌ Diacylglycerol(plasmodium,C20:4,C16:0) [extracellular space]

6331. MNXR163322_e
   Diacylglycerol(plasmodium,C20:4,C18:0) [cytosol] ⇌ Diacylglycerol(plasmodium,C20:4,C18:0) [extracellular space]

6332. MNXR163323_e
   Diacylglycerol(plasmodium,C20:4,C18:1) [cytosol] ⇌ Diacylglycerol(plasmodium,C20:4,C18:1) [extracellular space]

6333. MNXR163324_e
   Diacylglycerol(plasmodium,C20:4,C18:2) [cytosol] ⇌ Diacylglycerol(plasmodium,C20:4,C18:2) [extracellular space]

6334. MNXR163325_e
   Diacylglycerol(plasmodium,C20:4,C20:4) [cytosol] ⇌ Diacylglycerol(plasmodium,C20:4,C20:4) [extracellular space]

6335. MNXR163330_e
   Phosphatidyl choline(plasmodium,C16:0,C16:0) [cytosol] ⇌ Phosphatidyl choline(plasmodium,C16:0,C16:0) [extracellular space]

6336. MNXR163331_e
   Phosphatidyl choline(plasmodium,C16:0,C18:0) [cytosol] ⇌ Phosphatidyl choline(plasmodium,C16:0,C18:0) [extracellular space]

6337. MNXR163332_e
   Phosphatidyl choline(plasmodium,C16:0,C18:1) [cytosol] ⇌ Phosphatidyl choline(plasmodium,C16:0,C18:1) [extracellular space]

6338. MNXR163333_e
   Phosphatidyl choline(plasmodium,C16:0,C18:2) [cytosol] ⇌ Phosphatidyl choline(plasmodium,C16:0,C18:2) [extracellular space]

6339. MNXR163334_e
   Phosphatidyl choline(plasmodium,C16:0,C20:4) [cytosol] ⇌ Phosphatidyl choline(plasmodium,C16:0,C20:4) [extracellular space]

6340. MNXR163335_e
   Phosphatidyl choline(plasmodium,C18:1,C18:1) [cytosol] ⇌ Phosphatidyl choline(plasmodium,C18:1,C18:1) [extracellular space]

6341. MNXR163336_e
   Phosphatidyl choline(plasmodium,C18:1,C18:2) [cytosol] ⇌ Phosphatidyl choline(plasmodium,C18:1,C18:2) [extracellular space]

6342. MNXR163337_e
   Phosphatidyl choline(plasmodium,C18:2,C18:2) [cytosol] ⇌ Phosphatidyl choline(plasmodium,C18:2,C18:2) [extracellular space]

6343. MNXR163372_e
   GcvH protein [cytosol] ⇌ GcvH protein [extracellular space]

6344. MNXR163373_e
   Gcvh-L protein [cytosol] ⇌ Gcvh-L protein [extracellular space]

6345. MNXR163897_e
   a [reduced DsbD protein] [cytosol] + an [oxidized DsbG protein] [extracellular space] ⇌ an [oxidized DsbD protein] [cytosol] + a [reduced DsbG protein] [extracellular space]

6346. MNXR163898_e
   a [reduced DsbD protein] [cytosol] + an [oxidized DsbC protein] [extracellular space] ⇌ an [oxidized DsbD protein] [cytosol] + a [reduced DsbC protein] [extracellular space]

6347. MNXR164570_e
   a [reduced DsbD protein] [cytosol] + a [DsrC protein] with an intramolecular disulfide bond [extracellular space] ⇌ an [oxidized DsbD protein] [cytosol] + a [DsrC protein]-dithiol [extracellular space]

6348. MNXR164629_e
   a [reduced DsbD protein] [cytosol] + an oxidized thioredoxin [extracellular space] ⇌ an [oxidized DsbD protein] [cytosol] + a reduced thioredoxin [extracellular space]

6349. MNXR193110_e
   a [reduced DsbD protein] [cytosol] + a CcmG protein with an internal disulfide bridge [extracellular space] ⇌ an [oxidized DsbD protein] [cytosol] + a CcmG protein with reduced cysteine residues [extracellular space]

6350. MNXR164549_e
   a [reduced DsbC protein] [cytosol] + an oxidized thioredoxin [extracellular space] ⇌ an [oxidized DsbC protein] [cytosol] + a reduced thioredoxin [extracellular space]

6351. MNXR164541_e
   a [reduced DsbB protein] [cytosol] + an [oxidized DsbA protein] [extracellular space] ⇌ an [oxidized DsbB protein] [cytosol] + a [reduced DsbA protein] [extracellular space]

6352. MNXR164628_e
   a [disulfide-bond carrier protein] carrying a disulfide bond [cytosol] + a [reduced DsbB protein] [extracellular space] ⇌ a [disulfide-bond carrier protein] with reduced L-cysteine residues [cytosol] + an [oxidized DsbB protein] [extracellular space]

6353. MNXR165115_e
   an oligomycin [cytosol] + H(+) [extracellular space] + ADP [extracellular space] + phosphate [extracellular space] ⇌ an oligomycin [extracellular space] + ATP [extracellular space] + H2O [extracellular space]

6354. MNXR165232_e
   H(+) [cytosol] + ADP [cytosol] + queuosine [cytosol] + phosphate [cytosol] ⇌ ATP [cytosol] + H2O [cytosol] + queuosine [extracellular space]

6355. MNXR165370_e
   H(+) [cytosol] + ADP [cytosol] + aldehydo-D-ribose [cytosol] + phosphate [cytosol] ⇌ ATP [cytosol] + H2O [cytosol] + aldehydo-D-ribose [extracellular space]

6356. MNXR178672_e
   aldehydo-D-ribose [cytosol] ⇌ aldehydo-D-ribose [extracellular space]

6357. MNXR165371_e
   H(+) [cytosol] + ADP [cytosol] + D-galactofuranose [cytosol] + phosphate [cytosol] ⇌ ATP [cytosol] + H2O [cytosol] + D-galactofuranose [extracellular space]

6358. MNXR165375_e
   H(+) [cytosol] + ADP [cytosol] + phosphate [cytosol] + an S-substituted glutathione [extracellular space] ⇌ ATP [cytosol] + an S-substituted glutathione [cytosol] + H2O [cytosol]

6359. MNXR165377_e
   a beta-lactam [cytosol] ⇌ a beta-lactam [extracellular space]

6360. MNXR165378_e
   dioxidophosphate [cytosol] ⇌ dioxidophosphate [extracellular space]

6361. MNXR165379_e
   H(+) [cytosol] + ADP [cytosol] + D-selenomethionine [cytosol] + phosphate [cytosol] ⇌ ATP [cytosol] + H2O [cytosol] + D-selenomethionine [extracellular space]

6362. MNXR165380_e
   a lyso-cardiolipin [cytosol] ⇌ a lyso-cardiolipin [extracellular space]

6363. MNXR165381_e
   H(+) [cytosol] + dityrosine [extracellular space] ⇌ dityrosine [cytosol] + H(+) [extracellular space]

6364. MNXR165382_e
   myristoylated ferribactin [cytosol] + H(+) [extracellular space] + ADP [extracellular space] + phosphate [extracellular space] ⇌ myristoylated ferribactin [extracellular space] + ATP [extracellular space] + H2O [extracellular space]

6365. MNXR165384_e
   6-sulfo-alpha-D-quinovose [cytosol] ⇌ 6-sulfo-alpha-D-quinovose [extracellular space]

6366. MNXR165467_e
   2 [Fe(II)cytochrome c] [cytosol] + a quinone [extracellular space] ⇌ 2 [Fe(III)cytochrome c] [cytosol] + a quinol [extracellular space]

6367. MNXR166602_e
   1,6-anhydro-N-acetyl-beta-muramate [cytosol] ⇌ 1,6-anhydro-N-acetyl-beta-muramate [extracellular space]

6368. MNXR166614_e
   H(+) [cytosol] + L-lyxose [cytosol] ⇌ H(+) [extracellular space] + L-lyxose [extracellular space]

6369. MNXR166791_e
   cob(III)alamin [cytosol] ⇌ cob(III)alamin [extracellular space]

6370. MNXR167023_e
   5-(methylsulfanyl)-D-ribose [cytosol] ⇌ 5-(methylsulfanyl)-D-ribose [extracellular space]

6371. MNXR95090_e
   H(+) [cytosol] + 5-(methylsulfanyl)-D-ribose [cytosol] ⇌ H(+) [extracellular space] + 5-(methylsulfanyl)-D-ribose [extracellular space]

6372. MNXR167173_e
   a 1,2-diacyl-sn-glycero-3-phosphate [cytosol] ⇌ a 1,2-diacyl-sn-glycero-3-phosphate [extracellular space]

6373. MNXR167487_e
   a 1,2-diacyl-sn-glycero-3-phosphocholine [cytosol] ⇌ a 1,2-diacyl-sn-glycero-3-phosphocholine [extracellular space]

6374. MNXR167502_e
   a 1,2-diacyl-sn-glycero-3-phospho-L-serine [cytosol] ⇌ a 1,2-diacyl-sn-glycero-3-phospho-L-serine [extracellular space]

6375. MNXR167503_e
   a 1,2-diacyl-sn-glycero-3-phospho-(1D-myo-inositol) [cytosol] ⇌ a 1,2-diacyl-sn-glycero-3-phospho-(1D-myo-inositol) [extracellular space]

6376. MNXR167504_e
   a cardiolipin [cytosol] ⇌ a cardiolipin [extracellular space]

6377. MNXR167546_e
   a fatty acid [cytosol] ⇌ a fatty acid [extracellular space]

6378. MNXR169712_e
   H(+) [cytosol] + diphosphate [cytosol] + AMP [cytosol] + a fatty acyl-CoA [cytosol] ⇌ ATP [cytosol] + CoA [cytosol] + H(+) [extracellular space] + a fatty acid [extracellular space]

6379. MNXR167549_e
   a 1,2-diacyl-sn-glycero-3-phosphoethanolamine [cytosol] ⇌ a 1,2-diacyl-sn-glycero-3-phosphoethanolamine [extracellular space]

6380. MNXR167565_e
   a cholesterol ester [cytosol] ⇌ a cholesterol ester [extracellular space]

6381. MNXR167566_e
   a triacyl-sn-glycerol [cytosol] ⇌ a triacyl-sn-glycerol [extracellular space]

6382. MNXR167599_e
   a long-chain fatty acid [cytosol] ⇌ a long-chain fatty acid [extracellular space]

6383. MNXR167688_e
   a long-chain fatty acyl-CoA [cytosol] ⇌ a long-chain fatty acyl-CoA [extracellular space]

6384. MNXR167692_e
   a 1,2-diacyl-sn-glycerol [cytosol] ⇌ a 1,2-diacyl-sn-glycerol [extracellular space]

6385. MNXR167693_e
   a sphingomyelin [cytosol] ⇌ a sphingomyelin [extracellular space]

6386. MNXR167697_e
   1,2-diacyl-sn-glycero-3-phospho-(1'-sn-glycerol) [cytosol] ⇌ 1,2-diacyl-sn-glycero-3-phospho-(1'-sn-glycerol) [extracellular space]

6387. MNXR168326_e
   cholesteryl (9Z-octadecenoate) [cytosol] ⇌ cholesteryl (9Z-octadecenoate) [extracellular space]

6388. MNXR168327_e
   1,2,3-tri-(9Z-octadecenoyl)-glycerol [cytosol] ⇌ 1,2,3-tri-(9Z-octadecenoyl)-glycerol [extracellular space]

6389. MNXR168328_e
   cholesteryl (9Z,12Z)-octadecadienoate [cytosol] ⇌ cholesteryl (9Z,12Z)-octadecadienoate [extracellular space]

6390. MNXR168399_e
   an N-(acyl)-sphingosylphosphocholine [cytosol] ⇌ an N-(acyl)-sphingosylphosphocholine [extracellular space]

6391. MNXR168418_e
   1-(4Z,7Z,10Z,13Z,16Z,19Z-docosahexaenoyl)-sn-glycero-3-phosphocholine [cytosol] ⇌ 1-(4Z,7Z,10Z,13Z,16Z,19Z-docosahexaenoyl)-sn-glycero-3-phosphocholine [extracellular space]

6392. MNXR168419_e
   1-hexadecanoyl-sn-glycero-3-phosphocholine [cytosol] ⇌ 1-hexadecanoyl-sn-glycero-3-phosphocholine [extracellular space]

6393. MNXR174607_e
   1-hexadecanoyl-sn-glycero-3-phosphocholine [cytosol] + H(+) [extracellular space] + ADP [extracellular space] + phosphate [extracellular space] ⇌ 1-hexadecanoyl-sn-glycero-3-phosphocholine [extracellular space] + ATP [extracellular space] + H2O [extracellular space]

6394. MNXR168420_e
   a 1-acyl-sn-glycero-3-phosphoethanolamine [cytosol] ⇌ a 1-acyl-sn-glycero-3-phosphoethanolamine [extracellular space]

6395. MNXR168504_e
   a 1-acyl-sn-glycero-3-phosphocholine [cytosol] ⇌ a 1-acyl-sn-glycero-3-phosphocholine [extracellular space]

6396. MNXR168723_e
   N-(hexadecanoyl)-sphing-4-enine-1-phosphate [cytosol] ⇌ N-(hexadecanoyl)-sphing-4-enine-1-phosphate [extracellular space]

6397. MNXR168724_e
   N-dodecanoyl-sphing-4-enine-1-phosphate [cytosol] ⇌ N-dodecanoyl-sphing-4-enine-1-phosphate [extracellular space]

6398. MNXR168725_e
   N-(9Z-octadecenoyl)-sphing-4-enine-1-phosphate [cytosol] ⇌ N-(9Z-octadecenoyl)-sphing-4-enine-1-phosphate [extracellular space]

6399. MNXR168726_e
   N-(octanoyl)-sphing-4-enine-1-phosphate [cytosol] ⇌ N-(octanoyl)-sphing-4-enine-1-phosphate [extracellular space]

6400. MNXR168727_e
   N-(acetyl)-sphing-4-enine-1-phosphate [cytosol] ⇌ N-(acetyl)-sphing-4-enine-1-phosphate [extracellular space]

6401. MNXR168732_e
   N-hexadecanoylsphing-4-enine [cytosol] ⇌ N-hexadecanoylsphing-4-enine [extracellular space]

6402. MNXR168889_e
   1-hexadecanoyl-2-(5Z,8Z,11Z,14Z-eicosatetraenoyl)-sn-glycero-3-phosphoethanolamine [cytosol] ⇌ 1-hexadecanoyl-2-(5Z,8Z,11Z,14Z-eicosatetraenoyl)-sn-glycero-3-phosphoethanolamine [extracellular space]

6403. MNXR168890_e
   N-(hexadecanoyl)-sphing-4-enine-1-phosphocholine [cytosol] ⇌ N-(hexadecanoyl)-sphing-4-enine-1-phosphocholine [extracellular space]

6404. MNXR169492_e
   an N-acylsphingoid base 1-phosphate [cytosol] ⇌ an N-acylsphingoid base 1-phosphate [extracellular space]

6405. MNXR169753_e
   H(+) [cytosol] + diphosphate [cytosol] + (2E)-hexadecenoyl-CoA [cytosol] + AMP [cytosol] ⇌ ATP [cytosol] + CoA [cytosol] + H(+) [extracellular space] + (E)-hexadec-2-enoate [extracellular space]

6406. MNXR172381_e
   1-acetyl-4-(4-{[2-(2,4-dichlorophenyl)-2-(1H-imidazol-1-ylmethyl)-1,3-dioxolan-4-yl]methoxy}phenyl)piperazine [cytosol] ⇌ 1-acetyl-4-(4-{[2-(2,4-dichlorophenyl)-2-(1H-imidazol-1-ylmethyl)-1,3-dioxolan-4-yl]methoxy}phenyl)piperazine [extracellular space]

6407. MNXR172389_e
   cidofovir anhydrous [cytosol] ⇌ cidofovir anhydrous [extracellular space]

6408. MNXR172390_e
   adefovir [cytosol] ⇌ adefovir [extracellular space]

6409. MNXR172391_e
   nitric acid [cytosol] ⇌ nitric acid [extracellular space]

6410. MNXR172399_e
   3-O-methyl-D-glucose [cytosol] ⇌ 3-O-methyl-D-glucose [extracellular space]

6411. MNXR172400_e
   Leu-enkephalin [cytosol] ⇌ Leu-enkephalin [extracellular space]

6412. MNXR172426_e
   RhebGTP [cytosol] ⇌ RhebGTP [extracellular space]

6413. MNXR172574_e
   formycin B [cytosol] ⇌ formycin B [extracellular space]

6414. MNXR174516_e
   Phospholipids [cytosol] + H(+) [extracellular space] + ADP [extracellular space] + phosphate [extracellular space] ⇌ Phospholipids [extracellular space] + ATP [extracellular space] + H2O [extracellular space]

6415. MNXR178957_e
   Phospholipids [cytosol] ⇌ Phospholipids [extracellular space]

6416. MNXR174517_e
   H(+) [cytosol] + ADP [cytosol] + phosphate [cytosol] + 1,2-di-(9Z,12Z,15Z-octadecatrienoyl)-sn-glycero-3-phosphocholine [extracellular space] ⇌ ATP [cytosol] + 1,2-di-(9Z,12Z,15Z-octadecatrienoyl)-sn-glycero-3-phosphocholine [cytosol] + H2O [cytosol]

6417. MNXR174519_e
   H(+) [cytosol] + ADP [cytosol] + phosphate [cytosol] + 1-hexadecanoyl-sn-glycero-3-phosphate [extracellular space] ⇌ ATP [cytosol] + 1-hexadecanoyl-sn-glycero-3-phosphate [cytosol] + H2O [cytosol]

6418. MNXR174520_e
   H(+) [cytosol] + ADP [cytosol] + phosphate [cytosol] + 2,3-bis-O-(geranylgeranyl)-sn-glycerol 1-phosphate [extracellular space] ⇌ ATP [cytosol] + 2,3-bis-O-(geranylgeranyl)-sn-glycerol 1-phosphate [cytosol] + H2O [cytosol]

6419. MNXR174521_e
   H(+) [cytosol] + ADP [cytosol] + phosphate [cytosol] + CDP-2,3-bis-O-(geranylgeranyl)-sn-glycerol [extracellular space] ⇌ CDP-2,3-bis-O-(geranylgeranyl)-sn-glycerol [cytosol] + ATP [cytosol] + H2O [cytosol]

6420. MNXR174522_e
   unsaturated archaetidylinositol phosphate [cytosol] + H(+) [extracellular space] + ADP [extracellular space] + phosphate [extracellular space] ⇌ unsaturated archaetidylinositol phosphate [extracellular space] + ATP [extracellular space] + H2O [extracellular space]

6421. MNXR174523_e
   unsaturated archaetidylinositol [cytosol] + H(+) [extracellular space] + ADP [extracellular space] + phosphate [extracellular space] ⇌ unsaturated archaetidylinositol [extracellular space] + ATP [extracellular space] + H2O [extracellular space]

6422. MNXR174524_e
   H(+) [cytosol] + ADP [cytosol] + phosphate [cytosol] + unsaturated C20-C25 archaetidylinositol [extracellular space] ⇌ ATP [cytosol] + unsaturated C20-C25 archaetidylinositol [cytosol] + H2O [cytosol]

6423. MNXR174525_e
   H(+) [cytosol] + ADP [cytosol] + phosphate [cytosol] + unsaturated C25-C25 archaetidylinositol [extracellular space] ⇌ ATP [cytosol] + unsaturated C25-C25 archaetidylinositol [cytosol] + H2O [cytosol]

6424. MNXR174526_e
   1-palmitoyl-2-vernoloyl-phosphatidylcholine [cytosol] + H(+) [extracellular space] + ADP [extracellular space] + phosphate [extracellular space] ⇌ 1-palmitoyl-2-vernoloyl-phosphatidylcholine [extracellular space] + ATP [extracellular space] + H2O [extracellular space]

6425. MNXR174527_e
   H(+) [cytosol] + ADP [cytosol] + phosphate [cytosol] + 1,2-distearoyl-sn-glycero-3-phosphoserine [extracellular space] ⇌ ATP [cytosol] + 1,2-distearoyl-sn-glycero-3-phosphoserine [cytosol] + H2O [cytosol]

6426. MNXR174528_e
   H(+) [cytosol] + ADP [cytosol] + phosphate [cytosol] + 1,2-dihexadecanoyl-sn-glycero-3-phosphoserine [extracellular space] ⇌ ATP [cytosol] + 1,2-dihexadecanoyl-sn-glycero-3-phosphoserine [cytosol] + H2O [cytosol]

6427. MNXR174529_e
   H(+) [cytosol] + ADP [cytosol] + phosphate [cytosol] + 1,2-dioctadecanoyl-sn-glycero-3-phosphoethanolamine [extracellular space] ⇌ ATP [cytosol] + 1,2-dioctadecanoyl-sn-glycero-3-phosphoethanolamine [cytosol] + H2O [cytosol]

6428. MNXR174530_e
   H(+) [cytosol] + ADP [cytosol] + phosphate [cytosol] + 1,2-dioctadecanoyl-sn-glycero-3-phospho-(1'-sn-glycerol-3'-phosphate) [extracellular space] ⇌ ATP [cytosol] + 1,2-dioctadecanoyl-sn-glycero-3-phospho-(1'-sn-glycerol-3'-phosphate) [cytosol] + H2O [cytosol]

6429. MNXR174531_e
   H(+) [cytosol] + ADP [cytosol] + phosphate [cytosol] + 1,2-dihexadecanoyl-sn-glycero-3-phospho-(1'-sn-glycerol-3'-phosphate) [extracellular space] ⇌ ATP [cytosol] + 1,2-dihexadecanoyl-sn-glycero-3-phospho-(1'-sn-glycerol-3'-phosphate) [cytosol] + H2O [cytosol]

6430. MNXR174532_e
   H(+) [cytosol] + ADP [cytosol] + phosphate [cytosol] + 1,2-dioctadecanoyl-sn-glycero-3-phospho-(1'-sn-glycerol) [extracellular space] ⇌ ATP [cytosol] + 1,2-dioctadecanoyl-sn-glycero-3-phospho-(1'-sn-glycerol) [cytosol] + H2O [cytosol]

6431. MNXR174533_e
   H(+) [cytosol] + ADP [cytosol] + phosphate [cytosol] + 2-(9Z,12Z-octadecadienoyl)-sn-glycero-3-phosphocholine [extracellular space] ⇌ ATP [cytosol] + 2-(9Z,12Z-octadecadienoyl)-sn-glycero-3-phosphocholine [cytosol] + H2O [cytosol]

6432. MNXR174534_e
   1,2-di-(9Z-octadecenoyl)-sn-glycero-3-phosphocholine [cytosol] + H(+) [extracellular space] + ADP [extracellular space] + phosphate [extracellular space] ⇌ 1,2-di-(9Z-octadecenoyl)-sn-glycero-3-phosphocholine [extracellular space] + ATP [extracellular space] + H2O [extracellular space]

6433. MNXR174535_e
   H(+) [cytosol] + ADP [cytosol] + phosphate [cytosol] + 1,2-di-(9Z,12Z-octadecadienoyl)-sn-glycero-3-phosphocholine [extracellular space] ⇌ ATP [cytosol] + 1,2-di-(9Z,12Z-octadecadienoyl)-sn-glycero-3-phosphocholine [cytosol] + H2O [cytosol]

6434. MNXR174536_e
   H(+) [cytosol] + ADP [cytosol] + phosphate [cytosol] + 1-(9Z-octadecenoyl)-2-hexadecanoyl-sn-glycero-3-phospho-(1'-sn-glycerol) [extracellular space] ⇌ ATP [cytosol] + 1-(9Z-octadecenoyl)-2-hexadecanoyl-sn-glycero-3-phospho-(1'-sn-glycerol) [cytosol] + H2O [cytosol]

6435. MNXR174537_e
   H(+) [cytosol] + ADP [cytosol] + phosphate [cytosol] + 1-oleoyl-2-(3E)-hexadecenoyl-phosphatidylglycerol [extracellular space] ⇌ ATP [cytosol] + 1-oleoyl-2-(3E)-hexadecenoyl-phosphatidylglycerol [cytosol] + H2O [cytosol]

6436. MNXR174538_e
   H(+) [cytosol] + ADP [cytosol] + phosphate [cytosol] + 1-linoleoyl-2-(3E)-hexadecenoyl-phosphatidylglycerol [extracellular space] ⇌ ATP [cytosol] + 1-linoleoyl-2-(3E)-hexadecenoyl-phosphatidylglycerol [cytosol] + H2O [cytosol]

6437. MNXR174539_e
   H(+) [cytosol] + ADP [cytosol] + phosphate [cytosol] + 1-alpha-linolenoyl-2-(3E)-hexadecenoyl-phosphatidylglycerol [extracellular space] ⇌ ATP [cytosol] + 1-alpha-linolenoyl-2-(3E)-hexadecenoyl-phosphatidylglycerol [cytosol] + H2O [cytosol]

6438. MNXR174540_e
   H(+) [cytosol] + ADP [cytosol] + phosphate [cytosol] + PG(18:2(9Z,12Z)/16:0) [extracellular space] ⇌ ATP [cytosol] + PG(18:2(9Z,12Z)/16:0) [cytosol] + H2O [cytosol]

6439. MNXR174541_e
   H(+) [cytosol] + ADP [cytosol] + phosphate [cytosol] + 1-(9Z,12Z,15Z-octadecatrienoyl)-2-hexadecanoyl-sn-glycero-3-phospho-(1'-sn-glycerol) [extracellular space] ⇌ ATP [cytosol] + 1-(9Z,12Z,15Z-octadecatrienoyl)-2-hexadecanoyl-sn-glycero-3-phospho-(1'-sn-glycerol) [cytosol] + H2O [cytosol]

6440. MNXR174542_e
   H(+) [cytosol] + ADP [cytosol] + phosphate [cytosol] + 1-(9Z,12Z-octadecadienoyl)-2-(9Z-octadecenoyl)-sn-glycero-3-phosphocholine [extracellular space] ⇌ ATP [cytosol] + 1-(9Z,12Z-octadecadienoyl)-2-(9Z-octadecenoyl)-sn-glycero-3-phosphocholine [cytosol] + H2O [cytosol]

6441. MNXR174543_e
   H(+) [cytosol] + ADP [cytosol] + phosphate [cytosol] + 1-[(9Z,12Z,15Z)-octadecatrienoyl]-2-[(9Z)-octadecenoyl]-sn-glycero-3-phosphocholine [extracellular space] ⇌ ATP [cytosol] + 1-[(9Z,12Z,15Z)-octadecatrienoyl]-2-[(9Z)-octadecenoyl]-sn-glycero-3-phosphocholine [cytosol] + H2O [cytosol]

6442. MNXR174544_e
   H(+) [cytosol] + ADP [cytosol] + phosphate [cytosol] + 1-(9Z,12Z,15Z-octadecatrienoyl)-2-(9Z,12Z-octadecadienoyl)-sn-glycero-3-phosphocholine [extracellular space] ⇌ ATP [cytosol] + 1-(9Z,12Z,15Z-octadecatrienoyl)-2-(9Z,12Z-octadecadienoyl)-sn-glycero-3-phosphocholine [cytosol] + H2O [cytosol]

6443. MNXR174545_e
   H(+) [cytosol] + ADP [cytosol] + phosphate [cytosol] + 1-(9Z)-octadecaenoyl-2-(9Z,12Z)-octadecadienoyl-sn-glycero-3-phosphocholine [extracellular space] ⇌ ATP [cytosol] + 1-(9Z)-octadecaenoyl-2-(9Z,12Z)-octadecadienoyl-sn-glycero-3-phosphocholine [cytosol] + H2O [cytosol]

6444. MNXR174546_e
   H(+) [cytosol] + ADP [cytosol] + phosphate [cytosol] + 1-(9Z-octadecaenoyl)-2-(9Z,12Z,15Z-octadecatrienoyl)-sn-glycero-3-phosphocholine [extracellular space] ⇌ ATP [cytosol] + 1-(9Z-octadecaenoyl)-2-(9Z,12Z,15Z-octadecatrienoyl)-sn-glycero-3-phosphocholine [cytosol] + H2O [cytosol]

6445. MNXR174547_e
   H(+) [cytosol] + ADP [cytosol] + phosphate [cytosol] + 1-(9Z,12Z-octadecadienoyl)-2-(9Z,12Z,15Z-octadecatrienoyl)-sn-glycero-3-phosphocholine [extracellular space] ⇌ ATP [cytosol] + 1-(9Z,12Z-octadecadienoyl)-2-(9Z,12Z,15Z-octadecatrienoyl)-sn-glycero-3-phosphocholine [cytosol] + H2O [cytosol]

6446. MNXR174548_e
   1-hexadecanoyl-2-(9Z-octadecenoyl)-sn-glycero-3-phosphocholine [cytosol] + H(+) [extracellular space] + ADP [extracellular space] + phosphate [extracellular space] ⇌ 1-hexadecanoyl-2-(9Z-octadecenoyl)-sn-glycero-3-phosphocholine [extracellular space] + ATP [extracellular space] + H2O [extracellular space]

6447. MNXR174549_e
   1-hexadecanoyl-2-(9Z,12Z-octadecadienoyl)-sn-glycero-3-phosphocholine [cytosol] + H(+) [extracellular space] + ADP [extracellular space] + phosphate [extracellular space] ⇌ 1-hexadecanoyl-2-(9Z,12Z-octadecadienoyl)-sn-glycero-3-phosphocholine [extracellular space] + ATP [extracellular space] + H2O [extracellular space]

6448. MNXR174550_e
   1-hexadecanoyl-2-(9Z,12Z,15Z-octadecatrienoyl)-sn-glycero-3-phosphocholine [cytosol] + H(+) [extracellular space] + ADP [extracellular space] + phosphate [extracellular space] ⇌ 1-hexadecanoyl-2-(9Z,12Z,15Z-octadecatrienoyl)-sn-glycero-3-phosphocholine [extracellular space] + ATP [extracellular space] + H2O [extracellular space]

6449. MNXR174551_e
   H(+) [cytosol] + ADP [cytosol] + phosphate [cytosol] + 1,2-dihexadecanoyl-sn-glycero-3-phospho-(1'-sn-glycerol) [extracellular space] ⇌ ATP [cytosol] + 1,2-dihexadecanoyl-sn-glycero-3-phospho-(1'-sn-glycerol) [cytosol] + H2O [cytosol]

6450. MNXR174552_e
   H(+) [cytosol] + ADP [cytosol] + phosphate [cytosol] + 1-16:0-2-trans-16:1-phosphatidylglycerol [extracellular space] ⇌ ATP [cytosol] + 1-16:0-2-trans-16:1-phosphatidylglycerol [cytosol] + H2O [cytosol]

6451. MNXR174553_e
   H(+) [cytosol] + ADP [cytosol] + phosphate [cytosol] + 1-octadecanoyl-2-hexadecanoyl-sn-glycero-3-phospho-(1'-sn-glycerol) [extracellular space] ⇌ ATP [cytosol] + 1-octadecanoyl-2-hexadecanoyl-sn-glycero-3-phospho-(1'-sn-glycerol) [cytosol] + H2O [cytosol]

6452. MNXR174554_e
   H(+) [cytosol] + ADP [cytosol] + phosphate [cytosol] + 1-18:0-2-trans-16:1-phosphatidylglycerol [extracellular space] ⇌ ATP [cytosol] + 1-18:0-2-trans-16:1-phosphatidylglycerol [cytosol] + H2O [cytosol]

6453. MNXR174555_e
   H(+) [cytosol] + ADP [cytosol] + phosphate [cytosol] + 1-(9Z)-octadecenoyl-2-hexadecanoyl-sn-glycero-3-phosphate [extracellular space] ⇌ ATP [cytosol] + 1-(9Z)-octadecenoyl-2-hexadecanoyl-sn-glycero-3-phosphate [cytosol] + H2O [cytosol]

6454. MNXR174556_e
   H(+) [cytosol] + ADP [cytosol] + phosphate [cytosol] + 1-hexadecanoyl-2-(9Z,12Z-octadecadienoyl)-sn-glycero-3-phosphate [extracellular space] ⇌ ATP [cytosol] + 1-hexadecanoyl-2-(9Z,12Z-octadecadienoyl)-sn-glycero-3-phosphate [cytosol] + H2O [cytosol]

Subsystem: Transport